Metabolic pathways - Methylobacterium fujisawaense (part 5 of 5)
KEGG pathway mfuj01100
Organism: Methylobacterium fujisawaense (Prokaryotes > Bacteria > Alphaproteobacteria > Methylobacterium)
The steps and any description are KEGG's general ones. This genome's genes are matched to them by orthology.
Only part of this genome's gene assignments is listed here.

[Further reactions]
* Protochlorophyllide <=> Chlorophyllide. Chlorophyllide + Oxidized ferredoxin + 2 ADP + 2 Orthophosphate <=> Protochlorophyllide + Reduced ferredoxin + 2 ATP + 2 H2O (R06282, EC 1.3.7.7). Catalysed by light-independent protochlorophyllide reductase subunit L: bchL (ABC766_31160); light-independent protochlorophyllide reductase subunit B: bchB (ABC766_31150).
* Hydroxyproline <=> L-1-Pyrroline-3-hydroxy-5-carboxylate. Hydroxyproline + NAD+ <=> L-1-Pyrroline-3-hydroxy-5-carboxylate + NADH + H+ (R03291, EC 1.5.1.2). Catalysed by pyrroline-5-carboxylate reductase: proC.
* Hydroxyproline <=> L-1-Pyrroline-3-hydroxy-5-carboxylate. Hydroxyproline + NADP+ <=> L-1-Pyrroline-3-hydroxy-5-carboxylate + NADPH + H+ (R03293, EC 1.5.1.2). Catalysed by pyrroline-5-carboxylate reductase: proC.
* UMP <=> UTP. UTP + H2O <=> UMP + Diphosphate (R00662, EC 3.6.1.9). Catalysed by nucleoside triphosphate diphosphatase: mazG.
* UMP <=> Uridine. UMP + H2O <=> Uridine + Orthophosphate (R00963, EC 3.1.3.5). Catalysed by 5'/3'-nucleotidase: surE.
* UMP <=> Uracil. UMP + Diphosphate <=> Uracil + 5-Phospho-alpha-D-ribose 1-diphosphate (R00966, EC 2.4.2.9). Catalysed by uracil phosphoribosyltransferase: upp (ABC766_25475).
* Thiamin diphosphate <=> Thiamin monophosphate. Thiamin diphosphate + H2O <=> Thiamin monophosphate + Orthophosphate (R00615, EC 3.6.1.-). Catalysed by ribosome biogenesis GTPase / thiamine phosphate phosphatase: rsgA.
* Menaquinone <=> Menaquinol. Menaquinone + H+ + NADH <=> Menaquinol + NAD+ (R02964, EC 1.6.5.2). Catalysed by NAD(P)H dehydrogenase (quinone): wrbA (ABC766_20240).
* 2-Polyprenyl-6-methoxyphenol <=> 2-Polyprenyl-6-methoxy-1,4-benzoquinone. 2-Polyprenyl-6-methoxyphenol + Oxygen <=> 2-Polyprenyl-6-methoxy-1,4-benzoquinone + H2O (R08773, EC 1.14.13.-). Catalysed by 2-octaprenyl-6-methoxyphenol hydroxylase: ABC766_00735.
* 2-Polyprenyl-6-methoxy-1,4-benzoquinone <=> 2-Polyprenyl-3-methyl-6-methoxy-1,4-benzoquinone. 2-Polyprenyl-6-methoxy-1,4-benzoquinone + S-Adenosyl-L-methionine <=> 2-Polyprenyl-3-methyl-6-methoxy-1,4-benzoquinone + S-Adenosyl-L-homocysteine (R08774). Catalysed by demethylmenaquinone methyltransferase / 2-methoxy-6-polyprenyl-1,4-benzoquinol methylase: ubiE.
* Links Ubiquinol and Ubiquinone. 2 Ubiquinol + Oxygen + 4 H+ <=> 2 Ubiquinone + 2 H2O + 4 H+ (R11325, EC 7.1.1.7). Catalysed by cytochrome bd ubiquinol oxidase subunit I: ABC766_14240; cytochrome bd ubiquinol oxidase subunit II: cydB (ABC766_07425), cydB (ABC766_14235), cydB (ABC766_14500).
* Links Ubiquinol and Ubiquinone. 2 Ubiquinol + Oxygen + 8 H+ <=> 2 Ubiquinone + 2 H2O + 8 H+ (R11335, EC 7.1.1.3). Catalysed by cytochrome o ubiquinol oxidase subunit II: cyoA (ABC766_31700); cytochrome o ubiquinol oxidase subunit I: cyoB (ABC766_31695).
* UDP-N-acetylmuramoyl-L-alanyl-D-glutamyl-6-carboxy-L-lysyl-D-alanyl-D-alanine <=> Undecaprenyl-diphospho-N-acetylmuramoyl-L-alanyl-D-glutamyl-meso-2,6-diaminopimeloyl-D-alanyl-D-alanine. UDP-N-acetylmuramoyl-L-alanyl-D-glutamyl-6-carboxy-L-lysyl-D-alanyl-D-alanine + di-trans,poly-cis-Undecaprenyl phosphate <=> UMP + Undecaprenyl-diphospho-N-acetylmuramoyl-L-alanyl-D-glutamyl-meso-2,6-diaminopimeloyl-D-alanyl-D-alanine (R05630, EC 2.7.8.13). Catalysed by phospho-N-acetylmuramoyl-pentapeptide-transferase: mraY (ABC766_28010).
* Undecaprenyl-diphospho-N-acetylmuramoyl-L-alanyl-D-glutamyl-meso-2,6-diaminopimeloyl-D-alanyl-D-alanine <=> Undecaprenyl-diphospho-N-acetylmuramoyl-(N-acetylglucosamine)-L-alanyl-D-glutamyl-meso-2,6-diaminopimeloyl-D-alanyl-D-alanine. Undecaprenyl-diphospho-N-acetylmuramoyl-L-alanyl-D-glutamyl-meso-2,6-diaminopimeloyl-D-alanyl-D-alanine + UDP-N-acetyl-alpha-D-glucosamine <=> Undecaprenyl-diphospho-N-acetylmuramoyl-(N-acetylglucosamine)-L-alanyl-D-glutamyl-meso-2,6-diaminopimeloyl-D-alanyl-D-alanine + UDP (R05032, EC 2.4.1.227). Catalysed by UDP-N-acetylglucosamine--N-acetylmuramyl-(pentapeptide) pyrophosphoryl-undecaprenol N-acetylglucosamine transferase: murG (ABC766_28030).
* UDP-glucose <=> D-Glucose 1-phosphate. UDP-glucose + H2O <=> UMP + D-Glucose 1-phosphate (R00287, EC 3.6.1.9). Catalysed by nucleoside triphosphate diphosphatase: mazG.
* Sucrose <=> D-Glucose + D-Fructose. Sucrose + H2O <=> D-Fructose + D-Glucose (R00801, EC 3.2.1.20). Catalysed by alpha-glucosidase: ABC766_01120.
* alpha,alpha'-Trehalose 6-phosphate <=> alpha,alpha-Trehalose. alpha,alpha'-Trehalose 6-phosphate + H2O <=> alpha,alpha-Trehalose + Orthophosphate (R02778, EC 3.1.3.12). Catalysed by trehalose 6-phosphate phosphatase: otsB (ABC766_11955).
* D-Glucarate <=> 5-Dehydro-4-deoxy-D-glucarate. D-Glucarate <=> 5-Dehydro-4-deoxy-D-glucarate + H2O (R02752, EC 4.2.1.40). Catalysed by glucarate dehydratase: gudD (ABC766_13095).
* 5-Dehydro-4-deoxy-D-glucarate <=> 2,5-Dioxopentanoate. 5-Dehydro-4-deoxy-D-glucarate <=> 2,5-Dioxopentanoate + H2O + CO2 (R02279, EC 4.2.1.41). Catalysed by 5-dehydro-4-deoxyglucarate dehydratase: kdgD (ABC766_13105).
* D-Glucarate <=> 2-Dehydro-3-deoxy-D-glucarate. D-Glucarate <=> 2-Dehydro-3-deoxy-D-glucarate + H2O (R08056, EC 4.2.1.40). Catalysed by glucarate dehydratase: gudD.
* O-Succinyl-L-homoserine <=> 2-Oxobutanoate. O-Succinyl-L-homoserine + H2O <=> 2-Oxobutanoate + Succinate + Ammonia (R00999, EC 2.5.1.48). Catalysed by cystathionine gamma-synthase: ABC766_13370.
* O-Succinyl-L-homoserine <=> L-Homocysteine. O-Succinyl-L-homoserine + Hydrogen sulfide <=> L-Homocysteine + Succinate (R01288, EC 2.5.1.48). Catalysed by cystathionine gamma-synthase: ABC766_13370.
* (Indol-3-yl)acetamide <=> 3-Indoleacetonitrile. (Indol-3-yl)acetamide <=> 3-Indoleacetonitrile + H2O (R04020, EC 4.2.1.84). Catalysed by nitrile hydratase subunit alpha: nthA (ABC766_04570); nitrile hydratase subunit beta: nthB (ABC766_04565).
* 3-Hydroxyanthranilate <=> Cinnavalininate. 2 3-Hydroxyanthranilate + 4 Oxygen <=> Cinnavalininate + 2 Superoxide + 2 Hydrogen peroxide + 2 H+ (R02670, EC 1.11.1.21). Catalysed by catalase-peroxidase: katG.
* Nicotinate D-ribonucleotide <=> Nicotinate. Nicotinate D-ribonucleotide + Diphosphate + ADP + Orthophosphate <=> Nicotinate + 5-Phospho-alpha-D-ribose 1-diphosphate + ATP + H2O + H+ (R01724, EC 6.3.4.21). Catalysed by nicotinate phosphoribosyltransferase: pncB (ABC766_29120).
* Nicotinate <=> Nicotinamide. Nicotinamide + H2O <=> Nicotinate + Ammonia (R01268, EC 3.5.1.19). Catalysed by nicotinamidase/pyrazinamidase: pncA (ABC766_00815).
* Nicotinate D-ribonucleotide <=> Deamino-NAD+. Deamino-NAD+ + H2O <=> AMP + Nicotinate D-ribonucleotide (R03004, EC 3.6.1.22, 3.6.1.9). Catalysed by NAD+ diphosphatase: nudC (ABC766_28340); nucleoside triphosphate diphosphatase: mazG.
* Nicotinate D-ribonucleotide <=> Nicotinate D-ribonucleoside. Nicotinate D-ribonucleotide + H2O <=> Nicotinate D-ribonucleoside + Orthophosphate (R03346, EC 3.1.3.5). Catalysed by 5'/3'-nucleotidase: surE.
* dGDP <=> dGTP. dGTP + Pyruvate <=> dGDP + Phosphoenolpyruvate (R01858, EC 2.7.1.40). Catalysed by pyruvate kinase: pyk.
* dGDP <=> dGMP. ATP + dGMP <=> ADP + dGDP (R02090, EC 2.7.4.8). Catalysed by guanylate kinase: gmk.
* dCDP <=> dCMP. ATP + dCMP <=> ADP + dCDP (R01665, EC 2.7.4.25). Catalysed by CMP/dCMP kinase: cmk.
* L-Alanine <=> D-Alanine (R00401, EC 5.1.1.1). Catalysed by alanine racemase: alr (ABC766_14645), alr (ABC766_19890).
* Formate <=> CO2. Formate + NAD+ <=> H+ + CO2 + NADH (R00519, EC 1.17.1.9). Catalysed by formate dehydrogenase major subunit: fdnG (ABC766_03645), fdhF (ABC766_13865); formate dehydrogenase subunit gamma: ABC766_13875.
* Formyl-CoA <=> Oxalyl-CoA. Oxalyl-CoA <=> Formyl-CoA + CO2 (R01908, EC 4.1.1.8). Catalysed by oxalyl-CoA decarboxylase: oxc (ABC766_11505).
* Formyl-CoA + Oxalate <=> Oxalyl-CoA + Formate. Formyl-CoA + Oxalate <=> Formate + Oxalyl-CoA (R07290, EC 2.8.3.16). Catalysed by formyl-CoA transferase: frc (ABC766_11520), frc (ABC766_26365).
* Formate <=> Oxalate. Oxalate <=> Formate + CO2 (R00522, EC 4.1.1.2). Catalysed by oxalate decarboxylase: ABC766_10455.
* Indole <=> L-Tryptophan. L-Serine + Indole <=> L-Tryptophan + H2O (R00674, EC 4.2.1.20). Catalysed by tryptophan synthase alpha chain: trpA.
* Pyridoxamine phosphate <=> Pyridoxamine. ATP + Pyridoxamine <=> ADP + Pyridoxamine phosphate (R02493, EC 2.7.1.35). Catalysed by pyridoxine kinase: pdxY.
* D-Gluconic acid <=> D-Glucono-1,5-lactone. D-Glucono-1,5-lactone + H2O <=> D-Gluconic acid (R01519, EC 3.1.1.17). Catalysed by gluconolactonase: ABC766_12225, ABC766_12345.
* D-Glucono-1,5-lactone <=> beta-D-Glucose. beta-D-Glucose + NAD+ <=> D-Glucono-1,5-lactone + NADH + H+ (R01520, EC 1.1.1.47). Catalysed by glucose 1-dehydrogenase: ABC766_31575.
* D-Glucono-1,5-lactone <=> beta-D-Glucose. beta-D-Glucose + NADP+ <=> D-Glucono-1,5-lactone + NADPH + H+ (R01521, EC 1.1.1.47). Catalysed by glucose 1-dehydrogenase: ABC766_31575.
* Thymine <=> Thymidine. Thymidine + Orthophosphate <=> Thymine + 2-Deoxy-D-ribose 1-phosphate (R01570, EC 2.4.2.4). Catalysed by thymidine phosphorylase: deoA (ABC766_19755).
* dTTP <=> dTMP. dTTP + H2O <=> dTMP + Diphosphate (R11323, EC 3.6.1.9). Catalysed by nucleoside triphosphate diphosphatase: mazG.
* Thymidine <=> dTMP. dTMP + H2O <=> Thymidine + Orthophosphate (R01569, EC 3.1.3.5). Catalysed by 5'/3'-nucleotidase: surE.
* 7,8-Diaminononanoate <=> 8-Amino-7-(carboxyamino)nonanoate. 7,8-Diaminononanoate + CO2 <=> 8-Amino-7-(carboxyamino)nonanoate (R12933, EC 6.3.3.3). Catalysed by dethiobiotin synthetase: bioD.
* 3-Hydroxypimeloyl-CoA <=> 3-Oxopimeloyl-CoA. 3-Hydroxypimeloyl-CoA + NAD+ <=> 3-Oxopimeloyl-CoA + NADH + H+ (R05305, EC 1.1.1.35). Catalysed by 3-hydroxyacyl-CoA dehydrogenase / enoyl-CoA hydratase / 3-hydroxybutyryl-CoA epimerase: ABC766_10945; 3-hydroxyacyl-CoA dehydrogenase: ABC766_03800.
* (S)-Allantoin <=> (R)(-)-Allantoin (R03925, EC 5.1.99.3). Catalysed by allantoin racemase: ABC766_02795, ABC766_13170.
* (S)-Ureidoglycine <=> (S)-Ureidoglycolate. (S)-Ureidoglycine + H2O <=> (S)-Ureidoglycolate + Ammonia (R05554, EC 3.5.3.26). Catalysed by (S)-ureidoglycine aminohydrolase: ABC766_25275.
* Urea-1-carboxylate <=> CO2. Urea-1-carboxylate + H2O <=> 2 CO2 + 2 Ammonia (R00005, EC 3.5.1.54). Catalysed by allophanate hydrolase: atzF (ABC766_14875).
* Urea <=> HCO3-. Urea + 2 H2O <=> HCO3- + 2 Ammonia (R13420, EC 3.5.1.5). Catalysed by urease subunit alpha: ureC (ABC766_25990).
* Starch <=> Dextrin. Starch <=> Dextrin + Maltose (R02112, EC 3.2.1.1). Catalysed by maltose alpha-D-glucosyltransferase / alpha-amylase: ABC766_08845.
* Maltodextrin <=> Maltose. Maltodextrin + H2O <=> Maltose (R11262, EC 3.2.1.1). Catalysed by maltose alpha-D-glucosyltransferase / alpha-amylase: ABC766_08845.
* Maltose <=> D-Glucose. Maltose + H2O <=> 2 D-Glucose (R00028, EC 3.2.1.20). Catalysed by alpha-glucosidase: ABC766_01120.
* Maltose <=> alpha,alpha-Trehalose (R01557, EC 5.4.99.16). Catalysed by maltose alpha-D-glucosyltransferase / alpha-amylase: ABC766_08845.
* Maltose <=> D-Glucose. Amylose + n D-Glucose <=> n Maltose (R05196, EC 2.4.1.25). Catalysed by 4-alpha-glucanotransferase: ABC766_01080.
* 1-Hydroxy-1,2-dihydrolycopene <=> 3,4-Dihydroanhydrorhodovibrin. 1-Hydroxy-1,2-dihydrolycopene + S-Adenosyl-L-methionine <=> 3,4-Dihydroanhydrorhodovibrin + S-Adenosyl-L-homocysteine (R07527, EC 2.1.1.210). Catalysed by demethylspheroidene O-methyltransferase: ABC766_26210.
* 3',4'-Dihydrorhodovibrin <=> 3,4,3',4'-Tetrahydrospirilloxanthin. 3',4'-Dihydrorhodovibrin + S-Adenosyl-L-methionine <=> 3,4,3',4'-Tetrahydrospirilloxanthin + S-Adenosyl-L-homocysteine (R07529, EC 2.1.1.210). Catalysed by demethylspheroidene O-methyltransferase: ABC766_26210.
* (S)-3-Sulfolactate <=> 3-Sulfopyruvate. (S)-3-Sulfolactate + NAD+ <=> 3-Sulfopyruvate + NADH + H+ (R05693, EC 1.1.1.310). Catalysed by (S)-sulfolactate dehydrogenase: ABC766_17955.
* Reduced FMN <=> Dimethylbenzimidazole. Reduced FMN + Oxygen <=> Dimethylbenzimidazole + D-Erythrose 4-phosphate + H2O (R09083, EC 1.13.11.79). Catalysed by 5,6-dimethylbenzimidazole synthase: bluB (ABC766_03980).
* S-Formylglutathione <=> Formate. S-Formylglutathione + H2O <=> Formate + Glutathione (R00527, EC 3.1.2.12). Catalysed by S-formylglutathione hydrolase: fghA (ABC766_09325).
* 5,6,7,8-Tetrahydromethanopterin + Formaldehyde <=> 5,10-Methylenetetrahydromethanopterin. 5,6,7,8-Tetrahydromethanopterin + Formaldehyde <=> 5,10-Methylenetetrahydromethanopterin + H2O (R08058, EC 4.2.1.147). Catalysed by 5,6,7,8-tetrahydromethanopterin hydro-lyase: fae (ABC766_30405).
* Molybdoenzyme molybdenum cofactor <=> Guanylyl molybdenum cofactor. Molybdoenzyme molybdenum cofactor + GTP <=> Guanylyl molybdenum cofactor + Diphosphate (R11581, EC 2.7.7.77). Catalysed by molybdenum cofactor guanylyltransferase: mobA (ABC766_29100).
* Ureidoacrylate <=> Aminoacrylate. Ureidoacrylate + H2O <=> Aminoacrylate + Carbamate (R09980, EC 3.5.1.110). Catalysed by ureidoacrylate peracid hydrolase: rutB.
* Propanoate <=> Propanoyl-CoA. Acetyl-CoA + Propanoate <=> Acetate + Propanoyl-CoA (R00928, EC 2.8.3.1). Catalysed by propionate CoA-transferase: ABC766_08220.
* Putrescine <=> N-Acetylputrescine. Acetyl-CoA + Putrescine <=> CoA + N-Acetylputrescine (R01154, EC 2.3.1.57). Catalysed by diamine N-acetyltransferase: speG (ABC766_28240).
* 3,4-Dihydroxymandelaldehyde <=> 3,4-Dihydroxyphenylethyleneglycol. 3,4-Dihydroxyphenylethyleneglycol + NAD+ <=> 3,4-Dihydroxymandelaldehyde + NADH + H+ (R04880, EC 1.1.1.1). Catalysed by alcohol dehydrogenase, propanol-preferring: ABC766_19120.
* L-Glutamate 5-semialdehyde <=> L-Glutamate. L-Glutamate 5-semialdehyde + NAD+ + H2O <=> L-Glutamate + NADH + H+ (R00245, EC 1.2.1.88). Catalysed by RHH-type transcriptional regulator, proline utilization regulon repressor / proline dehydrogenase / delta 1-pyrroline-5-carboxylate dehydrogenase: putA.
* sn-Glycerol 3-phosphate <=> Glycerol. ATP + Glycerol <=> ADP + sn-Glycerol 3-phosphate (R00847, EC 2.7.1.30). Catalysed by glycerol kinase: glpK (ABC766_28935).
* sn-Glycerol 3-phosphate <=> Glycerone phosphate. sn-Glycerol 3-phosphate + FAD <=> Glycerone phosphate + FADH2 (R00848, EC 1.1.5.3). Catalysed by glycerol-3-phosphate dehydrogenase: glpD (ABC766_28930).
* sn-Glycerol 3-phosphate <=> 1-Acyl-sn-glycerol 3-phosphate. Acyl phosphate + sn-Glycerol 3-phosphate <=> 1-Acyl-sn-glycerol 3-phosphate + Orthophosphate (R12241, EC 2.3.1.275). Catalysed by acyl phosphate:glycerol-3-phosphate acyltransferase: plsY (ABC766_06915).
* Ethanolamine <=> Acetaldehyde. Ethanolamine <=> Acetaldehyde + Ammonia (R00749, EC 4.3.1.7). Catalysed by ethanolamine ammonia-lyase small subunit: eutC (ABC766_22670), eutC (ABC766_23515).
* CDP-diacylglycerol <=> Phosphatidylglycerophosphate. CDP-diacylglycerol + sn-Glycerol 3-phosphate <=> CMP + Phosphatidylglycerophosphate (R01801, EC 2.7.8.5). Catalysed by CDP-diacylglycerol---glycerol-3-phosphate 3-phosphatidyltransferase: pgsA (ABC766_12400).
* Cys-Gly <=> Glycine + L-Cysteine. Cys-Gly + H2O <=> L-Cysteine + Glycine (R00899, EC 3.4.11.2). Catalysed by aminopeptidase N: pepN (ABC766_27970).
* R-S-Cysteinylglycine <=> S-Substituted L-cysteine. R-S-Cysteinylglycine + H2O <=> S-Substituted L-cysteine + Glycine (R04951, EC 3.4.11.2). Catalysed by aminopeptidase N: pepN.
* Glutathione <=> 5-Oxoproline + Cys-Gly. Glutathione <=> Cys-Gly + 5-Oxoproline (R11861, EC 4.3.2.7). Catalysed by glutathione-specific gamma-glutamylcyclotransferase: ABC766_30210.
* Glutathione disulfide <=> Glutathione. Hydrogen peroxide + 2 Glutathione <=> Glutathione disulfide + 2 H2O (R00274, EC 1.11.1.9). Catalysed by glutathione peroxidase: ABC766_04830.
* 4-Hydroxy-2-oxoglutarate <=> Glyoxylate. 4-Hydroxy-2-oxoglutarate <=> Pyruvate + Glyoxylate (R00470, EC 4.1.3.42). Catalysed by 2-dehydro-3-deoxyphosphogluconate aldolase / (4S)-4-hydroxy-2-oxoglutarate aldolase: eda.
* Formamide <=> Ammonia. Formamide + H2O <=> Formate + Ammonia (R00524, EC 3.5.1.49). Catalysed by formamidase: fmdA (ABC766_11895).
* ITP <=> IMP. ITP + H2O <=> IMP + Diphosphate (R00720, EC 3.6.1.66). Catalysed by XTP/dITP diphosphohydrolase: rdgB; nucleoside triphosphate diphosphatase: mazG.
* ITP <=> IDP. ATP + IDP <=> ADP + ITP (R00722, EC 2.7.4.6). Catalysed by nucleoside-diphosphate kinase: ndk.
* Ethanol <=> Acetaldehyde. Ethanol + NAD+ <=> Acetaldehyde + NADH + H+ (R00754, EC 1.1.1.1). Catalysed by alcohol dehydrogenase, propanol-preferring: ABC766_19120.
* Acyl-[acyl-carrier protein] <=> trans-2,3-Dehydroacyl-[acyl-carrier protein]. Acyl-[acyl-carrier protein] + NADP+ <=> trans-2,3-Dehydroacyl-[acyl-carrier protein] + NADPH + H+ (R01404, EC 1.3.1.10). Catalysed by enoyl-[acyl-carrier protein] reductase I: fabI.
* Cob(I)alamin <=> Cobamide coenzyme. ATP + Cob(I)alamin <=> Triphosphate + Cobamide coenzyme (R01492, EC 2.5.1.17). Catalysed by cob(I)alamin adenosyltransferase: cobO.
* Deoxycytidine <=> dCMP. dCMP + H2O <=> Deoxycytidine + Orthophosphate (R01664, EC 3.1.3.5). Catalysed by 5'/3'-nucleotidase: surE.
* O-Acetyl-L-homoserine <=> L-Homoserine. Acetyl-CoA + L-Homoserine <=> CoA + O-Acetyl-L-homoserine (R01776, EC 2.3.1.31). Catalysed by homoserine O-acetyltransferase/O-succinyltransferase: ABC766_14845.
* O-Acetyl-L-homoserine <=> L-Homocysteine. O-Acetyl-L-homoserine + Thiosulfate + Thioredoxin + H+ <=> L-Homocysteine + Sulfite + Thioredoxin disulfide + Acetate (R02026). Catalysed by cystathionine gamma-synthase: ABC766_13370.
* Nicotinamide-beta-riboside <=> Nicotinamide D-ribonucleotide. Nicotinamide D-ribonucleotide + H2O <=> Nicotinamide-beta-riboside + Orthophosphate (R02323, EC 3.1.3.5). Catalysed by 5'/3'-nucleotidase: surE.
* Nicotinamide D-ribonucleotide <=> NAD+. NAD+ + H2O <=> AMP + Nicotinamide D-ribonucleotide (R00103, EC 3.6.1.22, 3.6.1.9). Catalysed by NAD+ diphosphatase: nudC; nucleoside triphosphate diphosphatase: mazG.
* Deoxyuridine <=> dUMP. dUMP + H2O <=> Deoxyuridine + Orthophosphate (R02102, EC 3.1.3.5). Catalysed by 5'/3'-nucleotidase: surE.
* Deoxyuridine <=> Uracil. Deoxyuridine + Orthophosphate <=> Uracil + 2-Deoxy-D-ribose 1-phosphate (R02484, EC 2.4.2.4). Catalysed by thymidine phosphorylase: deoA.
* 2-Deoxy-D-ribose 5-phosphate <=> D-Glyceraldehyde 3-phosphate. 2-Deoxy-D-ribose 5-phosphate <=> D-Glyceraldehyde 3-phosphate + Acetaldehyde (R01066, EC 4.1.2.4). Catalysed by deoxyribose-phosphate aldolase: deoC (ABC766_19750).
* 3-Oxoacyl-[acyl-carrier protein] <=> (3R)-3-Hydroxyacyl-[acyl-carrier protein]. (3R)-3-Hydroxyacyl-[acyl-carrier protein] + NADP+ <=> 3-Oxoacyl-[acyl-carrier protein] + NADPH + H+ (R02767, EC 1.1.1.100). Catalysed by 3-oxoacyl-[acyl-carrier protein] reductase: fabG.
* (3R)-3-Hydroxyacyl-[acyl-carrier protein] <=> trans-2,3-Dehydroacyl-[acyl-carrier protein]. (3R)-3-Hydroxyacyl-[acyl-carrier protein] <=> trans-2,3-Dehydroacyl-[acyl-carrier protein] + H2O (R10208, EC 4.2.1.59). Catalysed by 3-hydroxyacyl-[acyl-carrier protein] dehydratase / trans-2-decenoyl-[acyl-carrier protein] isomerase: fabA.
* UDP-N-acetylmuramoyl-L-alanine <=> UDP-N-acetylmuramoyl-L-alanyl-D-glutamate. ATP + UDP-N-acetylmuramoyl-L-alanine + D-Glutamate <=> ADP + Orthophosphate + UDP-N-acetylmuramoyl-L-alanyl-D-glutamate (R02783, EC 6.3.2.9). Catalysed by UDP-N-acetylmuramoylalanine--D-glutamate ligase: murD (ABC766_28015).
* UDPMurNAc(oyl-L-Ala-D-gamma-Glu-L-Lys-D-Ala-D-Ala) <=> MurAc(oyl-L-Ala-D-gamma-Glu-L-Lys-D-Ala-D-Ala)-diphospho-undecaprenol. UDPMurNAc(oyl-L-Ala-D-gamma-Glu-L-Lys-D-Ala-D-Ala) + di-trans,poly-cis-Undecaprenyl phosphate <=> UMP + MurAc(oyl-L-Ala-D-gamma-Glu-L-Lys-D-Ala-D-Ala)-diphospho-undecaprenol (R05629, EC 2.7.8.13). Catalysed by phospho-N-acetylmuramoyl-pentapeptide-transferase: mraY.
* MurAc(oyl-L-Ala-D-gamma-Glu-L-Lys-D-Ala-D-Ala)-diphospho-undecaprenol <=> Undecaprenyl-diphospho-N-acetylmuramoyl-(N-acetylglucosamine)-L-alanyl-gamma-D-glutamyl-L-lysyl-D-alanyl-D-alanine. MurAc(oyl-L-Ala-D-gamma-Glu-L-Lys-D-Ala-D-Ala)-diphospho-undecaprenol + UDP-N-acetyl-alpha-D-glucosamine <=> Undecaprenyl-diphospho-N-acetylmuramoyl-(N-acetylglucosamine)-L-alanyl-gamma-D-glutamyl-L-lysyl-D-alanyl-D-alanine + UDP (R05662, EC 2.4.1.227). Catalysed by UDP-N-acetylglucosamine--N-acetylmuramyl-(pentapeptide) pyrophosphoryl-undecaprenol N-acetylglucosamine transferase: murG.
* XTP <=> Xanthosine 5'-phosphate. XTP + H2O <=> Xanthosine 5'-phosphate + Diphosphate (R02720, EC 3.6.1.66). Catalysed by XTP/dITP diphosphohydrolase: rdgB.
* Pantetheine <=> Pantetheine 4'-phosphate. ATP + Pantetheine <=> ADP + Pantetheine 4'-phosphate (R02971, EC 2.7.1.33). Catalysed by type I pantothenate kinase: coaA.
* UDP-N-acetylmuramoyl-L-alanine <=> UDP-N-acetylmuramate. ATP + UDP-N-acetylmuramate + L-Alanine <=> ADP + Orthophosphate + UDP-N-acetylmuramoyl-L-alanine (R03193, EC 6.3.2.8). Catalysed by UDP-N-acetylmuramate--alanine ligase: murC (ABC766_28035).
* O-Acetyl-L-homoserine <=> L-Cystathionine. O-Acetyl-L-homoserine + L-Cysteine <=> L-Cystathionine + Acetate (R03217, EC 2.5.1.48). Catalysed by cystathionine gamma-synthase: ABC766_13370.
* 3'-AMP <=> Adenosine. 3'-AMP + H2O <=> Adenosine + Orthophosphate (R01562, EC 3.1.3.6). Catalysed by 5'/3'-nucleotidase: surE.
* 3'-UMP <=> Uridine. 3'-UMP + H2O <=> Uridine + Orthophosphate (R01877, EC 3.1.3.6). Catalysed by 5'/3'-nucleotidase: surE.
* Cyanate <=> Carbamate. Cyanate + H+ + HCO3- <=> CO2 + Carbamate (R03546, EC 4.2.1.104). Catalysed by cyanate lyase: cynS (ABC766_15845).
* Carbamate <=> Carbamoyl phosphate. ATP + Carbamate <=> ADP + Carbamoyl phosphate (R01395, EC 6.3.5.5). Catalysed by carbamoyl-phosphate synthase large subunit: carB; carbamoyl-phosphate synthase small subunit: carA.
* Hydrogen selenide <=> Selenophosphoric acid. ATP + Hydrogen selenide + H2O <=> AMP + Selenophosphoric acid + Orthophosphate (R03595, EC 2.7.9.3). Catalysed by selenide, water dikinase: selD (ABC766_12455).
* Selenophosphoric acid <=> L-Selenocysteinyl-tRNA(Sec). L-Seryl-tRNA(Sec) + Selenophosphoric acid <=> L-Selenocysteinyl-tRNA(Sec) + Orthophosphate (R08219, EC 2.9.1.1). Catalysed by L-seryl-tRNA(Ser) seleniumtransferase: selA (ABC766_13140).
* Phylloquinone <=> Phylloquinol. Phylloquinone + NADH + H+ <=> Phylloquinol + NAD+ (R03816, EC 1.6.5.2). Catalysed by NAD(P)H dehydrogenase (quinone): wrbA.
* Glutaminyl-tRNA <=> L-Glutamyl-tRNA(Gln). Glutaminyl-tRNA + L-Glutamate + Orthophosphate + ADP <=> L-Glutamyl-tRNA(Gln) + L-Glutamine + ATP + H2O (R03905, EC 6.3.5.7). Catalysed by aspartyl-tRNA(Asn)/glutamyl-tRNA(Gln) amidotransferase subunit B: gatB (ABC766_06875); aspartyl-tRNA(Asn)/glutamyl-tRNA(Gln) amidotransferase subunit C: gatC (ABC766_06890).
* 3'-CMP <=> Cytidine. 3'-CMP + H2O <=> Cytidine + Orthophosphate (R02370, EC 3.1.3.6). Catalysed by 5'/3'-nucleotidase: surE.
* 2-Hydroxyglutarate <=> 2-Hydroxyglutaryl-CoA. Acetyl-CoA + 2-Hydroxyglutarate <=> Acetate + 2-Hydroxyglutaryl-CoA (R04000, EC 2.8.3.12). Catalysed by glutaconate CoA-transferase, subunit A: ABC766_08055; glutaconate CoA-transferase, subunit B: ABC766_08060.
* 3-Hydroxyisovaleryl-CoA <=> 3-Methylcrotonyl-CoA. 3-Hydroxyisovaleryl-CoA <=> 3-Methylcrotonyl-CoA + H2O (R04137, EC 4.2.1.17). Catalysed by 3-hydroxyacyl-CoA dehydrogenase / enoyl-CoA hydratase / 3-hydroxybutyryl-CoA epimerase: ABC766_10945.
* (2S,3S)-3-Hydroxy-2-methylbutanoyl-CoA <=> 2-Methylacetoacetyl-CoA. (2S,3S)-3-Hydroxy-2-methylbutanoyl-CoA + NAD+ <=> 2-Methylacetoacetyl-CoA + NADH + H+ (R04203, EC 1.1.1.35). Catalysed by 3-hydroxyacyl-CoA dehydrogenase / enoyl-CoA hydratase / 3-hydroxybutyryl-CoA epimerase: ABC766_10945.
* (2S,3S)-3-Hydroxy-2-methylbutanoyl-CoA <=> 2-Methylbut-2-enoyl-CoA. (2S,3S)-3-Hydroxy-2-methylbutanoyl-CoA <=> 2-Methylbut-2-enoyl-CoA + H2O (R04204, EC 4.2.1.17). Catalysed by 3-hydroxyacyl-CoA dehydrogenase / enoyl-CoA hydratase / 3-hydroxybutyryl-CoA epimerase: ABC766_10945.
* Phenylpropanoate <=> cis-3-(Carboxy-ethyl)-3,5-cyclo-hexadiene-1,2-diol. Phenylpropanoate + Oxygen + NADH + H+ <=> cis-3-(Carboxy-ethyl)-3,5-cyclo-hexadiene-1,2-diol + NAD+ (R06782, EC 1.14.12.19). Catalysed by 3-phenylpropionate/trans-cinnamate dioxygenase ferredoxin component: ABC766_23110.
* L-Selenocysteine <=> L-Selenocystathionine. O-Phosphorylhomoserine + L-Selenocysteine <=> L-Selenocystathionine + Orthophosphate (R04944, EC 2.5.1.48). Catalysed by cystathionine gamma-synthase: ABC766_13370.
* L-Selenocystathionine <=> Selenohomocysteine. L-Selenocystathionine + H2O <=> Selenohomocysteine + Ammonia + Pyruvate (R04941, EC 4.4.1.13). Catalysed by cysteine-S-conjugate beta-lyase: metC.
* Selenohomocysteine <=> L-Selenomethionine. Selenohomocysteine + 5-Methyltetrahydropteroyltri-L-glutamate <=> L-Selenomethionine + Tetrahydropteroyltri-L-glutamate (R09365, EC 2.1.1.13). Catalysed by 5-methyltetrahydrofolate--homocysteine methyltransferase: metH.
* L-Selenomethionine <=> Selenomethionyl-tRNA(Met). ATP + L-Selenomethionine + tRNA(Met) <=> AMP + Diphosphate + Selenomethionyl-tRNA(Met) (R04773, EC 6.1.1.10). Catalysed by methionyl-tRNA synthetase: metG (ABC766_01540).
* L-Selenocysteine <=> L-Selenocystathionine. O-Succinyl-L-homoserine + L-Selenocysteine <=> L-Selenocystathionine + Succinate (R04946, EC 2.5.1.48). Catalysed by cystathionine gamma-synthase: ABC766_13370.
* Guanosine 3'-phosphate <=> Guanosine. Guanosine 3'-phosphate + H2O <=> Guanosine + Orthophosphate (R02148, EC 3.1.3.6). Catalysed by 5'/3'-nucleotidase: surE.
* trans-3-Chloroallyl aldehyde <=> trans-3-Chloro-2-propene-1-ol. trans-3-Chloro-2-propene-1-ol + NAD+ <=> trans-3-Chloroallyl aldehyde + NADH + H+ (R05233, EC 1.1.1.1). Catalysed by alcohol dehydrogenase, propanol-preferring: ABC766_19120.
* cis-3-Chloroallyl aldehyde <=> cis-3-Chloro-2-propene-1-ol. cis-3-Chloro-2-propene-1-ol + NAD+ <=> cis-3-Chloroallyl aldehyde + NADH + H+ (R05234, EC 1.1.1.1). Catalysed by alcohol dehydrogenase, propanol-preferring: ABC766_19120.
* D-Galactarate <=> 5-Dehydro-4-deoxy-D-glucarate. D-Galactarate <=> 5-Dehydro-4-deoxy-D-glucarate + H2O (R05608, EC 4.2.1.42). Catalysed by galactarate dehydratase: garD (ABC766_31485).
* Cobalt-precorrin 3 <=> Cobalt-precorrin 4. Cobalt-precorrin 3 + S-Adenosyl-L-methionine <=> Cobalt-precorrin 4 + S-Adenosyl-L-homocysteine (R05809, EC 2.1.1.131). Catalysed by precorrin-3B C17-methyltransferase / cobalt-factor III methyltransferase: cobJ.
* Chlorophyll b <=> Chlorophyllide b. Chlorophyllide b + Phytyl diphosphate <=> Chlorophyll b + Diphosphate (R09067, EC 2.5.1.62). Catalysed by chlorophyll/bacteriochlorophyll a synthase: chlG.
* gamma-L-Glutamyl-L-2-aminobutyrate <=> Ophthalmate. ATP + gamma-L-Glutamyl-L-2-aminobutyrate + Glycine <=> ADP + Orthophosphate + Ophthalmate (R10994, EC 6.3.2.3). Catalysed by glutathione synthase: gshB.
* H. pylori KDO2-lipid IVA <=> Stearoyl-KDO2-lipid IVA. Octadecanoyl-[acyl-carrier protein] + H. pylori KDO2-lipid IVA <=> Stearoyl-KDO2-lipid IVA + Acyl-carrier protein (R12193, EC 2.3.1.-). Catalysed by Kdo2-lipid IVA lauroyltransferase/acyltransferase: ABC766_07980, ABC766_24165.
* Acyl-[acyl-carrier protein] <=> Acyl phosphate. Acyl-[acyl-carrier protein] + Orthophosphate <=> Acyl phosphate + Acyl-carrier protein (R12240, EC 2.3.1.274). Catalysed by phosphate acyltransferase: plsX (ABC766_19520).
* Acyl-[acyl-carrier protein] + Malonyl-[acyl-carrier protein] <=> 3-Oxoacyl-[acyl-carrier protein] + CO2 + Acyl-carrier protein (R02768, EC 2.3.1.41). Catalysed by 3-oxoacyl-[acyl-carrier-protein] synthase I: fabB.

[Other genes on the map]
* petA (ABC766_06965): ubiquinol-cytochrome c reductase iron-sulfur subunit [K00411; EC 7.1.1.8]
* ABC766_05630: F0F1 ATP synthase subunit C [K02110]
* atpA (ABC766_06225): F-type H+/Na+-transporting ATPase subunit alpha [K02111; EC 7.1.2.2, 7.2.2.1]
* atpD (ABC766_06235): F-type H+/Na+-transporting ATPase subunit beta [K02112; EC 7.1.2.2, 7.2.2.1]
* ABC766_06230: F0F1 ATP synthase subunit gamma [K02115]
* coxB (ABC766_03900): cytochrome c oxidase subunit II [K02275; EC 7.1.1.9]
* coxB (ABC766_10820): cytochrome c oxidase subunit II [K02275; EC 7.1.1.9]
* cyoC (ABC766_31690): cytochrome o ubiquinol oxidase subunit III [K02299]
* cyoD (ABC766_31685): cytochrome o ubiquinol oxidase subunit IV [K02300]
* mtgA (ABC766_06195): peptidoglycan glycosyltransferase [K03814; EC 2.4.99.28]
* pbpC (ABC766_04530): penicillin-binding protein 1C [K05367; EC 2.4.99.28]
* crtI (ABC766_13695): diapolycopene oxygenase [K10210; EC 1.14.99.44]

[Modules complete in this genome]
* Valine/isoleucine biosynthesis, pyruvate => valine / 2-oxobutanoate => isoleucine (M00019)
* Cysteine biosynthesis, serine => cysteine (M00021)
* Shikimate pathway, phosphoenolpyruvate + erythrose-4P => chorismate (M00022)
* Tryptophan biosynthesis, chorismate => tryptophan (M00023)
* Histidine biosynthesis, PRPP => histidine (M00026)
* Ornithine biosynthesis, glutamate => ornithine (M00028)
* Formaldehyde assimilation, serine pathway (M00346)
* De novo purine biosynthesis, PRPP + glutamine => IMP (M00048)
* Adenine ribonucleotide biosynthesis, IMP => ADP,ATP (M00049)
* Guanine ribonucleotide biosynthesis, IMP => GDP,GTP (M00050)
* Polyamine biosynthesis, arginine => ornithine => putrescine (M00134)
* beta-Oxidation, acyl-CoA synthesis (M00086)
* NADH:quinone oxidoreductase, prokaryotes (M00144)
* Succinate dehydrogenase, prokaryotes (M00149)
* Citrate cycle, first carbon oxidation, oxaloacetate => 2-oxoglutarate (M00010)
* Citrate cycle, second carbon oxidation, 2-oxoglutarate => oxaloacetate (M00011)
* Glycolysis, core module involving three-carbon compounds (M00002)
* Gluconeogenesis, oxaloacetate => fructose-6P (M00003)
* Pentose phosphate pathway, oxidative phase, glucose-6P => ribulose-5P (M00006)
* Pentose phosphate pathway, non-oxidative phase, fructose-6P => ribose-5P (M00007)
* Entner-Doudoroff pathway, glucose-6P => glyceraldehyde-3P + pyruvate (M00008)
* Proline biosynthesis, glutamate => proline (M00015)
* Lysine biosynthesis, succinyl-DAP pathway, aspartate => lysine (M00016)
* Coenzyme A biosynthesis, pantothenate => CoA (M00120)
* Biotin biosynthesis, pimeloyl-ACP/CoA => biotin (M00123)
* Assimilatory sulfate reduction, sulfate => H2S (M00176)
* Cytochrome bc1 complex respiratory unit (M00151)
* Cytochrome c oxidase, prokaryotes (M00155)
* UDP-Glc biosynthesis, Glc => UDP-Glc (M00549)
* Cytochrome o ubiquinol oxidase (M00417)
* Sulfur oxidation, SOX system, thiosulfate => sulfate (M00595)
* Isoleucine biosynthesis, threonine => 2-oxobutanoate => isoleucine (M00570)
* F-type ATPase, prokaryotes and chloroplasts (M00157)
* Phosphate acetyltransferase-acetate kinase pathway, acetyl-CoA => acetate (M00579)
* Leucine biosynthesis, 2-oxoisovalerate => 2-oxoisocaproate (M00432)
* Fatty acid biosynthesis, elongation (M00083)
* CAM (Crassulacean acid metabolism), dark (M00168)
* Pyruvate oxidation, pyruvate => acetyl-CoA (M00307)
* beta-Oxidation (M00087)
* CAM (Crassulacean acid metabolism), light (M00169)
* dTDP-L-Rha biosynthesis, Glc-1P => dTDP-L-Rha (M00793)
* Lipoic acid biosynthesis, plants and bacteria, octanoyl-ACP => dihydrolipoyl-E2/H (M00881)
* Proline degradation, proline => glutamate (M00970)
* UDP-GlcNAc biosynthesis, prokaryotes, Fru-6P => UDP-GlcNAc (M00909)
* UDP-MurNAc biosynthesis, Fru-6P => UDP-MurNAc (M00995)
* PreQ1 biosynthesis, GTP => 7-Aminomethyl-7-deazaguanine (M00988)
* Spirilloxanthin biosynthesis, bacteria, lycopene => spirilloxanthin (M01039)
* GDP-Man biosynthesis, Fru-6P => GDP-Man (M01000)
* GDP-D-Rha biosynthesis, GDP-Man => GDP-D-Rha (M01018)
